Cardiolipin Biosynthesis CL(14:0/16:1(9Z)/18:4(6Z,9Z,12Z,15Z)/16:0) (PW201885)

Organism: Homo sapiens
Category: Metabolic

Reactions among these elements:
1. Dihydroxyacetone phosphate + NADH => Glycerol 3-phosphate + NAD; catalyst: Glycerol-3-phosphate dehydrogenase [NAD(+)], cytoplasmic (GPD1)
2. CDP-DG(14:0/16:1(9Z)) + Glycerol 3-phosphate => PGP(14:0/16:1(9Z)) + Cytidine monophosphate; catalyst: CDP-diacylglycerol--glycerol-3-phosphate 3-phosphatidyltransferase, mitochondrial
3. Tetradecanoyl-CoA  + Glycerol 3-phosphate => Coenzyme A + LysoPA(14:0/0:0); catalyst: Glycerol-3-phosphate acyltransferase (GPAM), glycerol-3-phosphate acyltransferase
4. LysoPA(14:0/0:0) + Palmitoleyl-CoA => Coenzyme A + PA(14:0/16:1(9Z)); catalyst: 1-Acyl-sn-glycerol-3-phosphate acyltransferase epsilon

Proteins:
Glycerol-3-phosphate dehydrogenase [NAD(+)], cytoplasmic (GPD1, P21695); 1-Acyl-sn-glycerol-3-phosphate acyltransferase epsilon (AGPAT5, Q9NUQ2); Phosphatidate cytidylyltransferase 2 (CDS2, O95674); CDP-diacylglycerol--glycerol-3-phosphate 3-phosphatidyltransferase, mitochondrial (PGS1, Q32NB8); Phosphatidylglycerophosphatase and protein-tyrosine phosphatase 1 (PTPMT1, Q8WUK0); Cardiolipin synthase (CRLS1, Q9UJA2); Glycerol-3-phosphate acyltransferase

Genes in the diagram:
GPAM

Metabolites:
CDP-DG(14:0/16:1(9Z)); Coenzyme A; Cytidine monophosphate; Cytidine triphosphate; Dihydroxyacetone phosphate; Glycerol 3-phosphate; Hydrogen Ion; LysoPA(14:0/0:0); NAD; NADH; PA(14:0/16:1(9Z)); Palmitoleyl-CoA; PG(16:0/16:0); PGP(14:0/16:1(9Z)); Phosphate; Pyrophosphate; Tetradecanoyl-CoA ; Water

Summary:
Cardiolipin (CL) is an important component of the inner mitochondrial membrane where it constitutes about 20% of the total lipid composition. It is essential for the optimal function of numerous enzymes that are involved in mitochondrial energy metabolism (Wikipedia). Cardiolipin biosynthesis occurs mainly in the mitochondria, but there also exists an alternative synthesis route for CDP-diacylglycerol that takes place in the endoplasmic reticulum. This second route may supplement this pathway. All membrane-localized enzymes are coloured dark green in the image. First, dihydroxyacetone phosphate (or glycerone phosphate) from glycolysis is used by the cytosolic enzyme glycerol-3-phosphate dehydrogenase [NAD(+)] to synthesize sn-glycerol 3-phosphate. Second, the mitochondrial outer membrane enzyme glycerol-3-phosphate acyltransferase esterifies an acyl-group to the sn-1 position of sn-glycerol 3-phosphate to form 1-acyl-sn-glycerol 3-phosphate (lysophosphatidic acid or LPA). Third, the enzyme 1-acyl-sn-glycerol-3-phosphate acyltransferase converts LPA into phosphatidic acid (PA or 1,2-diacyl-sn-glycerol 3-phosphate) by esterifying an acyl-group to the sn-2 position of the glycerol backbone. PA is then transferred to the inner mitochondrial membrane to continue cardiolipin synthesis. Fourth, magnesium-dependent phosphatidate cytidylyltransferase catalyzes the conversion of PA into CDP-diacylglycerol. Fifth, CDP-diacylglycerol--glycerol-3-phosphate 3-phosphatidyltransferase synthesizes phosphatidylglycerophosphate (PGP). Sixth, phosphatidylglycerophosphatase and protein-tyrosine phosphatase dephosphorylates PGP to form phosphatidylglycerol (PG). Last, cardiolipin synthase catalyzes the synthesis of cardiolipin by transferring a phosphatidyl group from a second CDP-diacylglycerol to PG. It requires a divalent metal cation cofactor.

References:
PMID 16678169, PMID 21173190, PMID 22409430, PMID 16460752